Biotin metabolism in Methylobacterium radiotolerans JCM 2831
Subsystem of KBase model GCF_000019725.1, a genome-scale metabolic model of Methylobacterium radiotolerans JCM 2831. It holds 3 reactions and 5 genes.
The model file names no subsystems; reactions are grouped by the subsystem or pathway that their identifiers have in BiGG, VMH, KEGG or MetaCyc, so a group may be only a fragment of its pathway.

reaction | equation | compartment | EC | gene rule | PMID
6-Carboxyhexanoyl-CoA:L-alanine C-carboxyhexanoyltransferase (decarboxylating) | L-Alanine + H+ + Pimeloyl-CoA -> CoA + CO2 + 8-Amino-7-oxononanoate | cytosol | 2.3.1.47 | MRAD2831_RS36310 and MRAD2831_RS36730 | -
S-Adenosyl-L-methionine:8-amino-7-oxononanoate aminotransferase | S-Adenosyl-L-methionine + 8-Amino-7-oxononanoate <-> 7-8-Diaminononanoate + S-Adenosyl-4-methylthio-2-oxobutanoate | cytosol | 2.6.1.62 | MRAD2831_RS36305 and MRAD2831_RS55430 | -
7,8-Diaminononanoate:carbon-dioxide cyclo-ligase | ATP + CO2 + 7-8-Diaminononanoate -> ADP + Phosphate + 3 H+ + Dethiobiotin | cytosol | 6.3.3.3 | bioD | -

Genes: MRAD2831_RS36305, MRAD2831_RS55430, bioD, MRAD2831_RS36310, MRAD2831_RS36730